Cardiolipin Biosynthesis CL(10:0/10:0/16:0/i-24:0) (SMP0175477, PW177169)

Organism: Homo sapiens
Category: Metabolic

Summary
Cardiolipin (CL) is an important component of the inner mitochondrial membrane where it constitutes about 20% of the total lipid composition. It is essential for the optimal function of numerous enzymes that are involved in mitochondrial energy metabolism (Wikipedia). Cardiolipin biosynthesis occurs mainly in the mitochondria, but there also exists an alternative synthesis route for CDP-diacylglycerol that takes place in the endoplasmic reticulum. This second route may supplement this pathway. All membrane-localized enzymes are coloured dark green in the image. First, dihydroxyacetone phosphate (or glycerone phosphate) from glycolysis is used by the cytosolic enzyme glycerol-3-phosphate dehydrogenase [NAD(+)] to synthesize sn-glycerol 3-phosphate. Second, the mitochondrial outer membrane enzyme glycerol-3-phosphate acyltransferase esterifies an acyl-group to the sn-1 position of sn-glycerol 3-phosphate to form 1-acyl-sn-glycerol 3-phosphate (lysophosphatidic acid or LPA). Third, the enzyme 1-acyl-sn-glycerol-3-phosphate acyltransferase converts LPA into phosphatidic acid (PA or 1,2-diacyl-sn-glycerol 3-phosphate) by esterifying an acyl-group to the sn-2 position of the glycerol backbone. PA is then transferred to the inner mitochondrial membrane to continue cardiolipin synthesis. Fourth, magnesium-dependent phosphatidate cytidylyltransferase catalyzes the conversion of PA into CDP-diacylglycerol. Fifth, CDP-diacylglycerol--glycerol-3-phosphate 3-phosphatidyltransferase synthesizes phosphatidylglycerophosphate (PGP). Sixth, phosphatidylglycerophosphatase and protein-tyrosine phosphatase dephosphorylates PGP to form phosphatidylglycerol (PG). Last, cardiolipin synthase catalyzes the synthesis of cardiolipin by transferring a phosphatidyl group from a second CDP-diacylglycerol to PG. It requires a divalent metal cation cofactor.

Reactions among these elements
1. Dihydroxyacetone phosphate + NADH => Glycerol 3-phosphate + NAD; catalysed by Glycerol-3-phosphate dehydrogenase [NAD(+)], cytoplasmic (GPD1)
2. Decanoyl-CoA + Glycerol 3-phosphate => Coenzyme A + LysoPA(10:0/0:0); catalysed by Glycerol-3-phosphate acyltransferase (GPAM), glycerol-3-phosphate acyltransferase
3. LysoPA(10:0/0:0) + Decanoyl-CoA => Coenzyme A + PA(10:0/10:0); catalysed by 1-Acyl-sn-glycerol-3-phosphate acyltransferase epsilon

Proteins
Glycerol-3-phosphate dehydrogenase [NAD(+)], cytoplasmic (GPD1, P21695); 1-Acyl-sn-glycerol-3-phosphate acyltransferase epsilon (AGPAT5, Q9NUQ2); Phosphatidate cytidylyltransferase 2 (CDS2, O95674); CDP-diacylglycerol--glycerol-3-phosphate 3-phosphatidyltransferase, mitochondrial (PGS1, Q32NB8); Phosphatidylglycerophosphatase and protein-tyrosine phosphatase 1 (PTPMT1, Q8WUK0); Cardiolipin synthase (CRLS1, Q9UJA2); Glycerol-3-phosphate acyltransferase

Genes in the diagram
GPAM

Metabolites
CDP-DG(10:0/10:0); Coenzyme A; Cytidine monophosphate; Cytidine triphosphate; Decanoyl-CoA; Dihydroxyacetone phosphate; Glycerol 3-phosphate; Hydrogen Ion; LysoPA(10:0/0:0); NAD; NADH; PA(10:0/10:0); PG(16:0/16:0); PGP(10:0/10:0); Phosphate; Pyrophosphate; Water

References
PMID 16678169, PMID 21173190, PMID 22409430, PMID 16460752, PMID 24549054, PMID 7772607, PMID 14702039, PMID 17974005